# Toluene degradation - Granulibacter bethesdensis CGDNIH1
KEGG pathway gbe00623
Organism: Granulibacter bethesdensis CGDNIH1 (Prokaryotes > Bacteria > Alphaproteobacteria > Granulibacter)
The steps and any description are KEGG's general ones. This genome's genes are matched to them by orthology.
Class: Metabolism > Xenobiotics biodegradation and metabolism

Reactions
3-Chloro-2-methyldienelactone => 3-Chloro-2-methylmaleylacetate. 3-Chloro-2-methyldienelactone + H2O <=> 3-Chloro-2-methylmaleylacetate (R09220, EC 3.1.1.45). Catalysed by carboxymethylenebutenolidase: GbCGDNIH1_1367.
2-Chloro-5-methyl-cis-dienelactone => 2-Chloro-5-methylmaleylacetate. 2-Chloro-5-methyl-cis-dienelactone + H2O <=> 2-Chloro-5-methylmaleylacetate (R09222, EC 3.1.1.45). Catalysed by carboxymethylenebutenolidase: GbCGDNIH1_1367.
